One subsystem of EL (cumbof/muODE), a genome-scale metabolic model of an organism or community that the file does not name: 4 reactions and 3 genes.

1. dTTP:alpha-D-glucose-1-phosphate thymidylyltransferase, EC 2.7.7.24
   Glucose-1-phosphate + TTP <-> PPi + dTDPglucose  (cytosol)
   Genes: CP001726_1_2045

2. dTDPglucose 4,6-hydro-lyase, EC 4.2.1.46
   dTDPglucose -> H2O + dTDP-4-oxo-6-deoxy-D-glucose  (cytosol)
   Genes: CP001726_1_2040

3. dTDP-6-deoxy-L-mannose:NADP+ 4-oxidoreductase, EC 1.1.1.133
   NADP + dTDP-rhamnose <-> H+ + NADPH + dTDP-4-oxo-L-rhamnose  (cytosol)
   Genes: CP001726_1_2044

4. dTDP-6-deoxy-L-mannose:NADP+ 4-oxidoreductase, EC 1.1.1.133
   NADP + GDP-L-rhamnose <-> H+ + NADPH + GDP-4-oxo-L-rhamnose  (cytosol)
   Genes: CP001726_1_2044

Genes: CP001726_1_2045, CP001726_1_2040, CP001726_1_2044

Subsystem: dTDP-L-rhamnose biosynthesis